AGORA2 Bacillus subtilis subsp natto BEST195: Glycerophospholipid metabolism (part 2 of 2)
Organism: Bacillus subtilis subsp natto BEST195
180 reactions and 25 genes.

92. isotetradecanoyl-1-acylglycerol-3-phosphate O-acyltransferase, EC 2.3.1.51
   1-isotetradecanoyl-sn-glycerol 3-phosphate (12-methyl-tridecanoyl, iso-C14) + fa1coa,Iso-C14:0 CoA Isotetradecanoyl-CoA → Coenzyme A + proton + 1,2-diisotetradecanoyl-sn-glycerol 3-phosphate (12-methyl-tridecanoyl, iso-C14)  (cytosol)
   Genes: BSNT_RS05395

93. isotetradecanoyl-phosphatidate cytidylyltransferase, EC 2.7.7.41
   CTP + proton + 1,2-diisotetradecanoyl-sn-glycerol 3-phosphate (12-methyl-tridecanoyl, iso-C14) → CDP-1,2-diisotetradecanoylglycerol (12-methyl-tridecanoyl, iso-C14) + Diphosphate  (cytosol)
   Genes: BSNT_RS09195

94. isotetradecanoyl-CDPdiacylglycerolsn-glycerol-3-phosphate 3-phosphatidyltransferase, EC 2.7.8.5
   CDP-1,2-diisotetradecanoylglycerol (12-methyl-tridecanoyl, iso-C14) + Glycerol 3-phosphate → CMP + proton + Phosphatidylglycerophosphate (12-methyltridecanoyl, iso-C14)  (cytosol)
   Genes: BSNT_RS09380

95. isotetradecanoyl-CDPdiacylglycerol-serine O-phosphatidyltransferase, EC 2.7.8.8
   CDP-1,2-diisotetradecanoylglycerol (12-methyl-tridecanoyl, iso-C14) + L-serine → CMP + proton + Phosphatidylserine (12-methyl-tridecanoyl, iso-C14)  (cytosol)
   Genes: BSNT_RS01365

96. isotetradecanoyl-phosphatidylserine decarboxylase, EC 4.1.1.65
   proton + Phosphatidylserine (12-methyl-tridecanoyl, iso-C14) → Carbon dioxide + Phosphatidylethanolamine (12-methyl-tridecanoyl, iso-C14)  (cytosol)
   Genes: BSNT_RS01375

97. isopentadecanoyl-glycerol-3-phosphate O-acyltransferase, EC 2.3.1.15
   Glycerol 3-phosphate + proton + fa3coa,Iso-C15:0 CoA Isopentadecanoyl-CoA → 1-isopentadecanoyl-sn-glycerol 3-phosphate (13-methyl-tetradecanoyl, iso-C15) + Coenzyme A  (cytosol)
   Genes: BSNT_RS10295 and BSNT_RS08865

98. isopentadecanoyl-1-acylglycerol-3-phosphate O-acyltransferase, EC 2.3.1.51
   1-isopentadecanoyl-sn-glycerol 3-phosphate (13-methyl-tetradecanoyl, iso-C15) + fa3coa,Iso-C15:0 CoA Isopentadecanoyl-CoA → Coenzyme A + proton + 1,2-diisopentadecanoyl-sn-glycerol 3-phosphate (13-methyl-tetradecanoyl, iso-C15)  (cytosol)
   Genes: BSNT_RS05395

99. isopentadecanoyl-phosphatidate cytidylyltransferase, EC 2.7.7.41
   CTP + proton + 1,2-diisopentadecanoyl-sn-glycerol 3-phosphate (13-methyl-tetradecanoyl, iso-C15) → CDP-1,2-diisopentadecanoylglycerol (13-methyl-tetradecanoyl, iso-C15) + Diphosphate  (cytosol)
   Genes: BSNT_RS09195

100. isopentadecanoyl-CDPdiacylglycerolsn-glycerol-3-phosphate 3-phosphatidyltransferase, EC 2.7.8.5
   CDP-1,2-diisopentadecanoylglycerol (13-methyl-tetradecanoyl, iso-C15) + Glycerol 3-phosphate → CMP + proton + Phosphatidylglycerophosphate (13-methyltetradecanoyl, iso-C15)  (cytosol)
   Genes: BSNT_RS09380

101. isopentadecanoyl-CDPdiacylglycerol-serine O-phosphatidyltransferase, EC 2.7.8.8
   CDP-1,2-diisopentadecanoylglycerol (13-methyl-tetradecanoyl, iso-C15) + L-serine → CMP + proton + Phosphatidylserine (13-methyl-tetradecanoyl, iso-C15)  (cytosol)
   Genes: BSNT_RS01365

102. isopentadecanoyl-phosphatidylserine decarboxylase, EC 4.1.1.65
   proton + Phosphatidylserine (13-methyl-tetradecanoyl, iso-C15) → Carbon dioxide + Phosphatidylethanolamine (13-methyl-tetradecanoyl, iso-C15)  (cytosol)
   Genes: BSNT_RS01375

103. isohexadecanoyl-glycerol-3-phosphate O-acyltransferase, EC 2.3.1.15
   Glycerol 3-phosphate + proton + fa6coa,Iso-C16:0 CoA Isohexadecanoyl-CoA → 1-isohexadecanoyl-sn-glycerol 3-phosphate (14-methyl-pentadecanoyl, iso-C16) + Coenzyme A  (cytosol)
   Genes: BSNT_RS08865 and BSNT_RS10295

104. isohexadecanoyl-1-acylglycerol-3-phosphate O-acyltransferase, EC 2.3.1.51
   1-isohexadecanoyl-sn-glycerol 3-phosphate (14-methyl-pentadecanoyl, iso-C16) + fa6coa,Iso-C16:0 CoA Isohexadecanoyl-CoA → Coenzyme A + proton + 1,2-diisohexadecanoyl-sn-glycerol 3-phosphate (14-methyl-pentadecanoyl, iso-C16)  (cytosol)
   Genes: BSNT_RS05395

105. isohexadecanoyl-phosphatidate cytidylyltransferase, EC 2.7.7.41
   CTP + proton + 1,2-diisohexadecanoyl-sn-glycerol 3-phosphate (14-methyl-pentadecanoyl, iso-C16) → CDP-1,2-diisohexadecanoylglycerol (14-methyl-pentadecanoyl, iso-C16) + Diphosphate  (cytosol)
   Genes: BSNT_RS09195

106. isohexadecanoyl-CDPdiacylglycerolsn-glycerol-3-phosphate 3-phosphatidyltransferase, EC 2.7.8.5
   CDP-1,2-diisohexadecanoylglycerol (14-methyl-pentadecanoyl, iso-C16) + Glycerol 3-phosphate → CMP + proton + Phosphatidylglycerophosphate (14-methylpentadecanoyl, iso-C16)  (cytosol)
   Genes: BSNT_RS09380

107. isohexadecanoyl-CDPdiacylglycerol-serine O-phosphatidyltransferase, EC 2.7.8.8
   CDP-1,2-diisohexadecanoylglycerol (14-methyl-pentadecanoyl, iso-C16) + L-serine → CMP + proton + Phosphatidylserine (14-methyl-pentadecanoyl, iso-C16)  (cytosol)
   Genes: BSNT_RS01365

108. isohexadecanoyl-phosphatidylserine decarboxylase, EC 4.1.1.65
   proton + Phosphatidylserine (14-methyl-pentadecanoyl, iso-C16) → Carbon dioxide + Phosphatidylethanolamine (14-methyl-pentadecanoyl, iso-C16)  (cytosol)
   Genes: BSNT_RS01375

109. isoheptadecanoyl-glycerol-3-phosphate O-acyltransferase, EC 2.3.1.15
   Glycerol 3-phosphate + fa11coa, Iso-C17:0 CoA Isoheptadecanoyl-CoA → 1-isoheptadecanoyl-sn-glycerol 3-phosphate (15-methyl-hexadecanoyl, iso-C17) + Coenzyme A  (cytosol)
   Genes: BSNT_RS08865 and BSNT_RS10295

110. isoheptadecanoyl-1-acylglycerol-3-phosphate O-acyltransferase, EC 2.3.1.51
   1-isoheptadecanoyl-sn-glycerol 3-phosphate (15-methyl-hexadecanoyl, iso-C17) + fa11coa, Iso-C17:0 CoA Isoheptadecanoyl-CoA → Coenzyme A + 1,2-diisoheptadecanoyl-sn-glycerol 3-phosphate (15-methyl-hexadecanoyl, iso-C17)  (cytosol)
   Genes: BSNT_RS05395

111. isoheptadecanoyl-phosphatidate cytidylyltransferase, EC 2.7.7.41
   CTP + proton + 1,2-diisoheptadecanoyl-sn-glycerol 3-phosphate (15-methyl-hexadecanoyl, iso-C17) → CDP-1,2-diisoheptadecanoylglycerol (15-methyl-hexadecanoyl, iso-C17) + Diphosphate  (cytosol)
   Genes: BSNT_RS09195

112. isoheptadecanoyl-CDPdiacylglycerolsn-glycerol-3-phosphate 3-phosphatidyltransferase, EC 2.7.8.5
   CDP-1,2-diisoheptadecanoylglycerol (15-methyl-hexadecanoyl, iso-C17) + Glycerol 3-phosphate → CMP + proton + Phosphatidylglycerophosphate (15-methyl-hexadecanoyl, iso-C17)  (cytosol)
   Genes: BSNT_RS09380

113. isoheptadecanoyl-Phosphatidylglycerophosphate phosphohydrolase, EC 3.1.3.27
   Water + Phosphatidylglycerophosphate (15-methyl-hexadecanoyl, iso-C17) → Phosphatidylglycerol (15-methyl-hexadecanoyl, iso-C17) + hydrogenphosphate  (cytosol)

114. isoheptadecanoyl-CDPdiacylglycerol-serine O-phosphatidyltransferase, EC 2.7.8.8
   CDP-1,2-diisoheptadecanoylglycerol (15-methyl-hexadecanoyl, iso-C17) + L-serine → CMP + proton + Phosphatidylserine (15-methyl-hexadecanoyl, iso-C17)  (cytosol)
   Genes: BSNT_RS01365

115. isoheptadecanoyl-phosphatidylserine decarboxylase, EC 4.1.1.65
   proton + Phosphatidylserine (15-methyl-hexadecanoyl, iso-C17) → Carbon dioxide + Phosphatidylethanolamine (15-methyl-hexadecanoyl, iso-C17)  (cytosol)
   Genes: BSNT_RS01375

116. isoheptadecanoyl-phosphatidic acid phosphatase, EC 3.1.3.4
   Water + 1,2-diisoheptadecanoyl-sn-glycerol 3-phosphate (15-methyl-hexadecanoyl, iso-C17) → 1,2-Diisoheptadecanoyl-sn-glycerol + hydrogenphosphate  (cytosol)

117. isoheptadecanoyl-Diacylglycerol kinase, EC 2.7.1.107
   1,2-Diisoheptadecanoyl-sn-glycerol + ATP → ADP + proton + 1,2-diisoheptadecanoyl-sn-glycerol 3-phosphate (15-methyl-hexadecanoyl, iso-C17)  (cytosol)
   Genes: BSNT_RS13075

118. glycerol-3-phosphate cytidylyltransferase, EC 2.7.7.39
   CTP + Glycerol 3-phosphate + proton → CDPglycerol + Diphosphate  (cytosol)
   Genes: BSNT_RS19025

119. Glycerol-3-Phosphate Dehydrogenase (NAD), EC 1.1.1.94
   Glycerol 3-phosphate + Nicotinamide adenine dinucleotide ⇌ Dihydroxyacetone phosphate + proton + Nicotinamide adenine dinucleotide - reduced  (cytosol)
   Genes: BSNT_RS11680

120. Alkaline Phosphatase, EC 3.1.3.1
   Dihydroxyacetone phosphate + Water → glycerone + hydrogenphosphate  (cytosol)
   Genes: BSNT_RS05330 or BSNT_RS03290

121. glycerol-3-phosphate dehydrogenase (NADP), EC 1.1.1.94
   Glycerol 3-phosphate + Nicotinamide adenine dinucleotide phosphate → Dihydroxyacetone phosphate + proton + Nicotinamide adenine dinucleotide phosphate - reduced  (cytosol)
   Genes: BSNT_RS11680

122. glycerol-3-phosphate dehydrogenase (ubiquinone-8), EC 1.1.99.5
   Glycerol 3-phosphate + Ubiquinone-8 → Dihydroxyacetone phosphate + Ubiquinol-8  (cytosol)
   Genes: BSNT_RS05275

123. glycerol-3-phosphate dehydrogenase (menaquinone-8), EC 1.1.99.5
   Glycerol 3-phosphate + Menaquinone 8 → Dihydroxyacetone phosphate + Menaquinol 8  (cytosol)
   Genes: BSNT_RS05275

124. glycerol-3-phosphate dehydrogenase (demethylmenaquinone-8), EC 1.1.99.5
   2-Demethylmenaquinone 8 + Glycerol 3-phosphate → 2-Demethylmenaquinol 8 + Dihydroxyacetone phosphate  (cytosol)
   Genes: BSNT_RS05275

125. glycerol 3 phosphate dehydrogenase FAD irreversible
   Flavin adenine dinucleotide oxidized + Glycerol 3-phosphate → Dihydroxyacetone phosphate + Flavin adenine dinucleotide reduced  (cytosol)
   Genes: BSNT_RS05275

126. Phosphatidylserine syntase (n-C18:0), EC 2.7.8.8
   CDP-1,2-dioctadecanoylglycerol + L-serine → CMP + proton + phosphatidylserine (dioctadecanoyl, n-C18:0)  (cytosol)
   Genes: BSNT_RS01365

127. Phosphatidylserine decarboxylase (n-C18:0), EC 4.1.1.65
   proton + phosphatidylserine (dioctadecanoyl, n-C18:0) → Carbon dioxide + phosphatidylethanolamine (dioctadecanoyl, n-C18:0)  (cytosol)
   Genes: BSNT_RS01375

128. anteisopentadecanoyl-UDP-glucosyltransferase (monoglucosyl)
   1,2-Dianteisopentadecanoyl-sn-glycerol + UDPglucose ⇌ proton + Monoglucosyl-1,2 dianteisopentadecanoylglycerol + UDP  (cytosol)
   Genes: BSNT_RS07520 or BSNT_RS11210

129. anteisopentadecanoyl-UDP-glucosyltransferase (diglucosyl)
   Monoglucosyl-1,2 dianteisopentadecanoylglycerol + UDPglucose ⇌ Diglucosyl-1,2 dianteisopentadecanoylglycerol + proton + UDP  (cytosol)
   Genes: BSNT_RS11210 or BSNT_RS07520

130. apolipoprotein N acyl transferase, EC 2.3.1.-
   Acetyl-CoA + Water + 2,3,4,5-Tetrahydrodipicolinate ⇌ N Acetyl L 2 amino 6 oxopimelate + Coenzyme A  (cytosol)
   Genes: 645657.3.2425.peg

131. 6-carboxyhexanoate-CoA ligase, EC 6.2.1.14
   ATP + Coenzyme A + Pimelate → AMP + Pimeloyl-CoA + Diphosphate  (cytosol)

132. diacylglycerol kinase (n-C12:0), EC 2.7.1.107
   1,2-Diacyl-sn-glycerol (didodecanoyl, n-C12:0) + ATP → ADP + proton + 1,2-didodecanoyl-sn-glycerol 3-phosphate  (cytosol)
   Genes: BSNT_RS13075

133. diacylglycerol kinase (n-C14:0), EC 2.7.1.107
   1,2-Diacyl-sn-glycerol (ditetradecanoyl, n-C14:0) + ATP → ADP + proton + 1,2-ditetradecanoyl-sn-glycerol 3-phosphate  (cytosol)
   Genes: BSNT_RS13075

134. diacylglycerol kinase (n-C14:1), EC 2.7.1.107
   1,2-Diacyl-sn-glycerol (ditetradec-7-enoyl, n-C14:1) + ATP → ADP + proton + 1,2-ditetradec-7-enoyl-sn-glycerol 3-phosphate  (cytosol)
   Genes: BSNT_RS13075

135. diacylglycerol kinase (n-C16:0), EC 2.7.1.107
   1,2-Diacyl-sn-glycerol (dihexadecanoyl, n-C16:0) + ATP → ADP + proton + 1,2-dihexadecanoyl-sn-glycerol 3-phosphate  (cytosol)
   Genes: BSNT_RS13075

136. diacylglycerol kinase (n-C16:1), EC 2.7.1.107
   1,2-Diacyl-sn-glycerol (dihexadec-9-enoyl, n-C16:1) + ATP → ADP + proton + 1,2-dihexadec-9-enoyl-sn-glycerol 3-phosphate  (cytosol)
   Genes: BSNT_RS13075

137. diacylglycerol kinase (n-C18:0), EC 2.7.1.107
   1,2-Diacyl-sn-glycerol (dioctadecanoyl, n-C18:0) + ATP → ADP + proton + 1,2-dioctadecanoyl-sn-glycerol 3-phosphate  (cytosol)
   Genes: BSNT_RS13075

138. diacylglycerol kinase (n-C18:1), EC 2.7.1.107
   1,2-Diacyl-sn-glycerol (dioctadec-11-enoyl, n-C18:1) + ATP → ADP + proton + 1,2-dioctadec-11-enoyl-sn-glycerol 3-phosphate  (cytosol)
   Genes: BSNT_RS13075

139. Glycerophosphodiester Phosphodiesterase (Glycerophosphocholine), EC 3.1.4.2, 3.1.4.46
   sn-Glycero-3-phosphocholine + Water → Choline + Glycerol 3-phosphate + proton  (cytosol)
   Genes: (BSNT_RS05430 or BSNT_RS12475) or BSNT_RS01270

140. anteisopentadecanoyl-Diacylglycerol kinase, EC 2.7.1.107
   1,2-Dianteisopentadecanoyl-sn-glycerol + ATP → ADP + proton + 1,2-dianteisopentadecanoyl-sn-glycerol 3-phosphate (12-methyl-tetradecanoyl, anteiso-C15)  (cytosol)
   Genes: BSNT_RS13075

141. isohexadecanoyl-Diacylglycerol kinase, EC 2.7.1.107
   1,2-Diisohexadecanoyl-sn-glycerol + ATP → ADP + proton + 1,2-diisohexadecanoyl-sn-glycerol 3-phosphate (14-methyl-pentadecanoyl, iso-C16)  (cytosol)
   Genes: BSNT_RS13075

142. isopentadecanoyl-Diacylglycerol kinase, EC 2.7.1.107
   1,2-Diisopentadecanoyl-sn-glycerol + ATP → ADP + proton + 1,2-diisopentadecanoyl-sn-glycerol 3-phosphate (13-methyl-tetradecanoyl, iso-C15)  (cytosol)
   Genes: BSNT_RS13075

143. isotetradecanoyl-Diacylglycerol kinase, EC 2.7.1.107
   1,2-Diisotetradecanoyl-sn-glycerol + ATP → ADP + proton + 1,2-diisotetradecanoyl-sn-glycerol 3-phosphate (12-methyl-tridecanoyl, iso-C14)  (cytosol)
   Genes: BSNT_RS13075

144. Lysophospholipase L1 (2-acylglycerophosphoethanolamine, n-C12:0), EC 3.1.1.5
   1-Acyl-sn-glycero-3-phosphoethanolamine (n-C12:0) + Water → laurate + sn-Glycero-3-phosphoethanolamine + proton  (cytosol)
   Genes: BSNT_RS15480

145. Glycerophosphodiester phosphodiesterase (Glycerophosphoethanolamine), EC 3.1.4.46
   sn-Glycero-3-phosphoethanolamine + Water → Ethanolamine + Glycerol 3-phosphate + proton  (cytosol)
   Genes: (BSNT_RS05430 or BSNT_RS12475) or BSNT_RS01270

146. Lysophospholipase L1 (2-acylglycerophosphoethanolamine, n-C14:0), EC 3.1.1.5
   1-Acyl-sn-glycero-3-phosphoethanolamine (n-C14:0) + Water → sn-Glycero-3-phosphoethanolamine + proton + tetradecanoate (n-C14:0)  (cytosol)
   Genes: BSNT_RS15480

147. Lysophospholipase L1 (2-acylglycerophosphoethanolamine, n-C14:1), EC 3.1.1.5
   1-Acyl-sn-glycero-3-phosphoethanolamine (n-C14:1) + Water → sn-Glycero-3-phosphoethanolamine + proton + tetradecenoate (n-C14:1)  (cytosol)
   Genes: BSNT_RS15480

148. Lysophospholipase L1 (2-acylglycerophosphoethanolamine, n-C16:0), EC 3.1.1.5
   1-Acyl-sn-glycero-3-phosphoethanolamine (n-C16:0) + Water → sn-Glycero-3-phosphoethanolamine + proton + Hexadecanoate (n-C16:0)  (cytosol)
   Genes: BSNT_RS15480

149. Lysophospholipase L1 (2-acylglycerophosphoethanolamine, n-C16:1), EC 3.1.1.5
   1-Acyl-sn-glycero-3-phosphoethanolamine (n-C16:1) + Water → sn-Glycero-3-phosphoethanolamine + proton + Hexadecenoate (n-C16:1)  (cytosol)
   Genes: BSNT_RS15480

150. Lysophospholipase L1 (2-acylglycerophosphoethanolamine, n-C18:0), EC 3.1.1.5
   1-Acyl-sn-glycero-3-phosphoethanolamine (n-C18:0) + Water → sn-Glycero-3-phosphoethanolamine + proton + octadecanoate (n-C18:0)  (cytosol)
   Genes: BSNT_RS15480

151. Lysophospholipase L1 (2-acylglycerophosphoethanolamine, n-C18:1), EC 3.1.1.5
   1-Acyl-sn-glycero-3-phosphoethanolamine (n-C18:1) + Water → sn-Glycero-3-phosphoethanolamine + proton + octadecenoate (n-C18:1)  (cytosol)
   Genes: BSNT_RS15480

152. Lysophospholipase L1 (2-acylglycerophosphoglycerol, n-C12:0), EC 3.1.1.5
   1-Acyl-sn-glycero-3-phosphoglycerol (n-C12:0) + Water → laurate + Glycerophosphoglycerol + proton  (cytosol)
   Genes: BSNT_RS15480

153. Glycerophosphodiester phosphodiesterase (Glycerophosphoglycerol), EC 3.1.4.46
   Glycerophosphoglycerol + Water → Glycerol 3-phosphate + Glycerol + proton  (cytosol)
   Genes: (BSNT_RS05430 or BSNT_RS12475) or BSNT_RS01270

154. Lysophospholipase L1 (2-acylglycerophosphoglycerol, n-C14:0), EC 3.1.1.5
   1-Acyl-sn-glycero-3-phosphoglycerol (n-C14:0) + Water → Glycerophosphoglycerol + proton + tetradecanoate (n-C14:0)  (cytosol)
   Genes: BSNT_RS15480

155. Lysophospholipase L1 (2-acylglycerophosphoglycerol, n-C14:1), EC 3.1.1.5
   1-Acyl-sn-glycero-3-phosphoglycerol (n-C14:1) + Water → Glycerophosphoglycerol + proton + tetradecenoate (n-C14:1)  (cytosol)
   Genes: BSNT_RS15480

156. Lysophospholipase L1 (2-acylglycerophosphoglycerol, n-C16:0), EC 3.1.1.5
   1-Acyl-sn-glycero-3-phosphoglycerol (n-C16:0) + Water → Glycerophosphoglycerol + proton + Hexadecanoate (n-C16:0)  (cytosol)
   Genes: BSNT_RS15480

157. Lysophospholipase L1 (2-acylglycerophosphoglycerol, n-C16:1), EC 3.1.1.5
   1-Acyl-sn-glycero-3-phosphoglycerol (n-C16:1) + Water → Glycerophosphoglycerol + proton + Hexadecenoate (n-C16:1)  (cytosol)
   Genes: BSNT_RS15480

158. Lysophospholipase L1 (2-acylglycerophosphoglycerol, n-C18:0), EC 3.1.1.5
   1-Acyl-sn-glycero-3-phosphoglycerol (n-C18:0) + Water → Glycerophosphoglycerol + proton + octadecanoate (n-C18:0)  (cytosol)
   Genes: BSNT_RS15480

159. Lysophospholipase L1 (2-acylglycerophosphoglycerol, n-C18:1), EC 3.1.1.5
   1-Acyl-sn-glycero-3-phosphoglycerol (n-C18:1) + Water → Glycerophosphoglycerol + proton + octadecenoate (n-C18:1)  (cytosol)
   Genes: BSNT_RS15480

160. Lysophospholipase L2 (2-acylglycerophosphotidate, n-C12:0), EC 3.1.1.5
   2-dodecanoyl-sn-glycerol 3-phosphate + Water → laurate + Glycerol 3-phosphate + 2 proton  (cytosol)
   Genes: BSNT_RS15480

161. Lysophospholipase L2 (2-acylglycerophosphotidate, n-C14:0), EC 3.1.1.5
   2-tetradecanoyl-sn-glycerol 3-phosphate + Water → Glycerol 3-phosphate + 2 proton + tetradecanoate (n-C14:0)  (cytosol)
   Genes: BSNT_RS15480

162. Lysophospholipase L2 (2-acylglycerophosphotidate, n-C14:1), EC 3.1.1.5
   2-tetradec-7-enoyl-sn-glycerol 3-phosphate + Water → Glycerol 3-phosphate + 2 proton + tetradecenoate (n-C14:1)  (cytosol)
   Genes: BSNT_RS15480

163. Lysophospholipase L2 (2-acylglycerophosphotidate, n-C16:0), EC 3.1.1.5
   2-hexadecanoyl-sn-glycerol 3-phosphate + Water → Glycerol 3-phosphate + 2 proton + Hexadecanoate (n-C16:0)  (cytosol)
   Genes: BSNT_RS15480

164. Lysophospholipase L2 (2-acylglycerophosphotidate, n-C16:1), EC 3.1.1.5
   2-hexadec-9-enoyl-sn-glycerol 3-phosphate + Water → Glycerol 3-phosphate + 2 proton + Hexadecenoate (n-C16:1)  (cytosol)
   Genes: BSNT_RS15480

165. Lysophospholipase L2 (2-acylglycerophosphotidate, n-C18:0), EC 3.1.1.5
   2-octadecanoyl-sn-glycerol 3-phosphate + Water → Glycerol 3-phosphate + 2 proton + octadecanoate (n-C18:0)  (cytosol)
   Genes: BSNT_RS15480

166. Lysophospholipase L2 (2-acylglycerophosphotidate, n-C18:1), EC 3.1.1.5
   2-octadec-11-enoyl-sn-glycerol 3-phosphate + Water → Glycerol 3-phosphate + 2 proton + octadecenoate (n-C18:1)  (cytosol)
   Genes: BSNT_RS15480

167. Lysophospholipase L2 (2-acylglycerophosphoethanolamine, n-C12:0), EC 3.1.1.5
   2-Acyl-sn-glycero-3-phosphoethanolamine (n-C12:0) + Water → laurate + sn-Glycero-3-phosphoethanolamine + proton  (cytosol)
   Genes: BSNT_RS15480

168. Lysophospholipase L2 (2-acylglycerophosphoethanolamine, n-C14:0), EC 3.1.1.5
   2-Acyl-sn-glycero-3-phosphoethanolamine (n-C14:0) + Water → sn-Glycero-3-phosphoethanolamine + proton + tetradecanoate (n-C14:0)  (cytosol)
   Genes: BSNT_RS15480

169. Lysophospholipase L2 (2-acylglycerophosphoethanolamine, n-C14:1), EC 3.1.1.5
   2-Acyl-sn-glycero-3-phosphoethanolamine (n-C14:1) + Water → sn-Glycero-3-phosphoethanolamine + proton + tetradecenoate (n-C14:1)  (cytosol)
   Genes: BSNT_RS15480

170. Lysophospholipase L2 (2-acylglycerophosphoethanolamine, n-C16:0), EC 3.1.1.5
   2-Acyl-sn-glycero-3-phosphoethanolamine (n-C16:0) + Water → sn-Glycero-3-phosphoethanolamine + proton + Hexadecanoate (n-C16:0)  (cytosol)
   Genes: BSNT_RS15480

171. Lysophospholipase L2 (2-acylglycerophosphoethanolamine, n-C16:1), EC 3.1.1.5
   2-Acyl-sn-glycero-3-phosphoethanolamine (n-C16:1) + Water → sn-Glycero-3-phosphoethanolamine + proton + Hexadecenoate (n-C16:1)  (cytosol)
   Genes: BSNT_RS15480

172. Lysophospholipase L2 (2-acylglycerophosphoethanolamine, n-C18:0), EC 3.1.1.5
   2-Acyl-sn-glycero-3-phosphoethanolamine (n-C18:0) + Water → sn-Glycero-3-phosphoethanolamine + proton + octadecanoate (n-C18:0)  (cytosol)
   Genes: BSNT_RS15480

173. Lysophospholipase L2 (2-acylglycerophosphoethanolamine, n-C18:1), EC 3.1.1.5
   2-Acyl-sn-glycero-3-phosphoethanolamine (n-C18:1) + Water → sn-Glycero-3-phosphoethanolamine + proton + octadecenoate (n-C18:1)  (cytosol)
   Genes: BSNT_RS15480

174. Lysophospholipase L2 (2-acylglycerophosphoglycerol, n-C12:0), EC 3.1.1.5
   2-Acyl-sn-glycero-3-phosphoglycerol (n-C12:0) + Water → laurate + Glycerophosphoglycerol + proton  (cytosol)
   Genes: BSNT_RS15480

175. Lysophospholipase L2 (2-acylglycerophosphoglycerol, n-C14:0), EC 3.1.1.5
   2-Acyl-sn-glycero-3-phosphoglycerol (n-C14:0) + Water → Glycerophosphoglycerol + proton + tetradecanoate (n-C14:0)  (cytosol)
   Genes: BSNT_RS15480

176. Lysophospholipase L2 (2-acylglycerophosphoglycerol, n-C14:1), EC 3.1.1.5
   2-Acyl-sn-glycero-3-phosphoglycerol (n-C14:1) + Water → Glycerophosphoglycerol + proton + tetradecenoate (n-C14:1)  (cytosol)
   Genes: BSNT_RS15480

177. Lysophospholipase L2 (2-acylglycerophosphoglycerol, n-C16:0), EC 3.1.1.5
   2-Acyl-sn-glycero-3-phosphoglycerol (n-C16:0) + Water → Glycerophosphoglycerol + proton + Hexadecanoate (n-C16:0)  (cytosol)
   Genes: BSNT_RS15480

178. Lysophospholipase L2 (2-acylglycerophosphoglycerol, n-C16:1), EC 3.1.1.5
   2-Acyl-sn-glycero-3-phosphoglycerol (n-C16:1) + Water → Glycerophosphoglycerol + proton + Hexadecenoate (n-C16:1)  (cytosol)
   Genes: BSNT_RS15480

179. Lysophospholipase L2 (2-acylglycerophosphoglycerol, n-C18:0), EC 3.1.1.5
   2-Acyl-sn-glycero-3-phosphoglycerol (n-C18:0) + Water → Glycerophosphoglycerol + proton + octadecanoate (n-C18:0)  (cytosol)
   Genes: BSNT_RS15480

180. Lysophospholipase L2 (2-acylglycerophosphoglycerol, n-C18:1), EC 3.1.1.5
   2-Acyl-sn-glycero-3-phosphoglycerol (n-C18:1) + Water → Glycerophosphoglycerol + proton + octadecenoate (n-C18:1)  (cytosol)
   Genes: BSNT_RS15480